Cysteine and methionine metabolism in Escherichia coli (strain ATCC 33849 / DSM 4235 / NCIB 12045 / K12 / DH1)
Subsystem of Path2Models BMID000000142681, a genome-scale metabolic model of Escherichia coli (strain ATCC 33849 / DSM 4235 / NCIB 12045 / K12 / DH1). It holds 38 reactions and 46 genes.
The model assigns no subsystems; reactions are grouped by the KEGG pathway of their KEGG reaction, so a group may be only a fragment of its pathway. Arrows are two-way because the pipeline did not curate directions.

1. ATP:L-aspartate 4-phosphotransferase, EC 2.7.2.4
   ATP + L-aspartate(1-) ⇌ 4-phosphonato-L-aspartic acid(2-) + ADP  (intracellular)
   Genes: ECDH1ME8569_0002 or ECDH1ME8569_3809 or ECDH1ME8569_3880 or MetaCyc_GJMW_3672_MONOMER or MetaCyc_GJMW_4059_MONOMER or MetaCyc_GJMW_4143_MONOMER

2. L-Aspartate-4-semialdehyde:NADP+ oxidoreductase (phosphorylating), EC 1.2.1.11
   H(+) + 4-phosphonato-L-aspartic acid(2-) + NADPH ⇌ L-aspartate 4-semialdehyde + NADP(+) + phosphate  (intracellular)
   Genes: ECDH1ME8569_3311 or MetaCyc_GJMW_283_MONOMER or MetaCyc_GJMW_1373_MONOMER

3. L-Homoserine:NAD+ oxidoreductase, EC 1.1.1.3
   H(+) + NADH(2-) + L-aspartate 4-semialdehyde ⇌ L-homoserine zwitterion + NAD(+)  (intracellular)
   Genes: ECDH1ME8569_0002 or ECDH1ME8569_3809

4. L-homoserine:NADP+ oxidoreductase, EC 1.1.1.3
   H(+) + L-aspartate 4-semialdehyde + NADPH ⇌ L-homoserine zwitterion + NADP(+)  (intracellular)
   Genes: ECDH1ME8569_0002 or ECDH1ME8569_3809 or MetaCyc_GJMW_4143_MONOMER

5. Succinyl-CoA:L-homoserine O-succinyltransferase, EC 2.3.1.46
   CoA + O-succinyl-L-homoserinate(1-) ⇌ L-homoserine zwitterion + succinyl-CoA(5-)  (intracellular)
   Genes: ECDH1ME8569_3869

6. Methylthioadenosine methylthioribohydrolase, EC 3.2.2.16, 3.2.2.9
   adenine + 5-S-methyl-5-thio-alpha-D-ribofuranose ⇌ 5'-S-methyl-5'-thioadenosine + H2O  (intracellular)
   Genes: ECDH1ME8569_0153

7. S-adenosylmethioninamine:putrescine 3-aminopropyltransferase, EC 2.5.1.16
   H(+) + spermidine(3+) + 5'-S-methyl-5'-thioadenosine ⇌ putrescine + S-adenosylmethioninaminium  (intracellular)
   Genes: ECDH1ME8569_0115 or MetaCyc_GJMW_3559_MONOMER

8. S-adenosyl-L-methionine carboxy-lyase [(5-deoxy-5-adenosyl)(3-aminopropyl)methylsulfonium-forming], EC 4.1.1.50
   H(+) + S-adenosyl-L-methionine ⇌ CO(2) + S-adenosylmethioninaminium  (intracellular)
   Genes: ECDH1ME8569_0114 or MetaCyc_GJMW_3560_MONOMER

9. S-adenosylmethioninamine:spermidine 3-aminopropyltransferase, EC 2.5.1.16, 2.5.1.22
   H(+) + 5'-S-methyl-5'-thioadenosine + spermine(4+) ⇌ spermidine(3+) + S-adenosylmethioninaminium  (intracellular)
   Genes: ECDH1ME8569_0115

10. L-cystathionine L-homocysteine-lyase (deaminating; pyruvate-forming), EC 4.4.1.8
   H2O + L-cystathionine dizwitterion ⇌ homocysteine zwitterion + NH4(+) + pyruvate  (intracellular)
   Genes: ECDH1ME8569_1565 or ECDH1ME8569_2906 or MetaCyc_GJMW_704_MONOMER

11. 5-Methyltetrahydrofolate:L-homocysteine S-methyltransferase, EC 2.1.1.13, 2.1.1.14
   L-methionine zwitterion + (6S)-5,6,7,8-tetrahydrofolate ⇌ homocysteine zwitterion + 5-methyltetrahydrofolate(2-)  (intracellular)
   Genes: ECDH1ME8569_3875 or ECDH1ME8569_0249 or ECDH1ME8569_3708 or MetaCyc_GJMW_4064_MONOMER

12. 5-Methyltetrahydropteroyltri-L-glutamate:L-homocysteine S-methyltransferase, EC 2.1.1.14
   homocysteine zwitterion + 5-methyltetrahydropteroyltri-L-glutamate(4-) ⇌ tetrahydropteroyltri-L-glutamate(4-) + L-methionine zwitterion  (intracellular)
   Genes: ECDH1ME8569_3708 or ECDH1ME8569_0249 or ECDH1ME8569_3875 or MetaCyc_GJMW_4064_MONOMER or MetaCyc_GJMW_4253_MONOMER

13. R07396, EC 2.6.1.2, 2.6.1.42, 2.6.1.5, 2.6.1.57, 2.6.1.6, 2.6.1.73
   4-methylthio-2-oxobutanoate + L-glutamate ⇌ 2-oxoglutarate + L-methionine zwitterion  (intracellular)
   Genes: ECDH1ME8569_3911

14. 3-sulfino-L-alanine:2-oxoglutarate aminotransferase, EC 2.6.1.-, 2.6.1.1
   2-oxoglutarate + 3-sulfino-L-alanine ⇌ 3-sulfinyl-pyruvate + L-glutamate  (intracellular)
   Genes: MetaCyc_GJMW_2766_MONOMER

15. R04861
   H(+) + pyruvate + HSO(3)(-) ⇌ H(+) + H2O + 3-sulfinyl-pyruvate  (intracellular)

16. L-cysteate:2-oxoglutarate aminotransferase, EC 2.6.1.1
   2-oxoglutarate + L-cysteate(1-) ⇌ 3-sulfonatopyruvate(2-) + L-glutamate  (intracellular)
   Genes: MetaCyc_GJMW_2766_MONOMER

17. ATP:L-methionine S-adenosyltransferase, EC 2.5.1.6
   H2O + ATP + L-methionine zwitterion ⇌ diphosphate(3-) + S-adenosyl-L-methionine + phosphate  (intracellular)
   Genes: ECDH1ME8569_2842

18. S-Adenosyl-L-methionine:DNA (cytosine-5-)-methyltransferase, EC 2.1.1.37
   H(+) + a DNA 5-methylcytosine + S-adenosyl-L-homocysteine ⇌ DNA-Cytosines + S-adenosyl-L-methionine  (intracellular)
   Genes: ECDH1ME8569_1900 or MetaCyc_GJMW_1730_MONOMER or MetaCyc_GJMW_2261_MONOMER

19. S-Adenosyl-L-methionine:L-homocysteine S-methyltransferase, EC 2.1.1.-, 2.1.1.10
   H(+) + S-adenosyl-L-homocysteine + L-methionine zwitterion ⇌ homocysteine zwitterion + S-adenosyl-L-methionine  (intracellular)
   Genes: ECDH1ME8569_0249 or ECDH1ME8569_3708 or ECDH1ME8569_3875 or MetaCyc_GJMW_3414_MONOMER

20. O4-succinyl-L-homoserine:hydrogen sulfide S-(3-amino-3-carboxypropyl)transferase, EC 2.5.1.-, 2.5.1.48, 4.2.99.9
   O-succinyl-L-homoserinate(1-) + hydrogen sulfide ⇌ homocysteine zwitterion + succinate(2-)  (intracellular)
   Genes: ECDH1ME8569_3808

21. O-acetyl-L-homoserine acetate-lyase (L-homocysteine forming), EC 2.5.1.49
   H(+) + thioredoxin + trioxidosulfanidosulfate(1-) + O-acetyl-L-homoserine zwitterion ⇌ homocysteine zwitterion + thioredoxin disulfide + acetate + HSO(3)(-)  (intracellular)
   Genes: ECDH1ME8569_3808

22. O3-acetyl-L-serine:hydrogen-sulfide 2-amino-2-carboxyethyltransferase, EC 2.5.1.47, 2.5.1.49, 2.5.1.65, 4.2.99.8
   acetate + L-cysteine zwitterion ⇌ O-acetyl-L-serine zwitterion + hydrogen sulfide  (intracellular)
   Genes: ECDH1ME8569_2348 or ECDH1ME8569_2355 or MetaCyc_GJMW_1269_MONOMER or MetaCyc_GJMW_1276_MONOMER

23. acetyl-CoA:L-serine O-acetyltransferase, EC 2.3.1.30
   CoA + O-acetyl-L-serine zwitterion ⇌ acetyl-CoA(4-) + L-serine  (intracellular)
   Genes: ECDH1ME8569_3492 or MetaCyc_GJMW_99_MONOMER

24. L-Serine hydro-lyase, EC 4.3.1.17
   2-aminoacrylic acid + H2O ⇌ L-serine  (intracellular)
   Genes: ECDH1ME8569_1759 or ECDH1ME8569_2707 or ECDH1ME8569_3005

25. L-serine hydro-lyase (adding homocysteine; L-cystathionine-forming), EC 4.2.1.22
   H2O + L-cystathionine dizwitterion ⇌ homocysteine zwitterion + L-serine  (intracellular)
   Genes: MetaCyc_GJMW_1269_MONOMER or MetaCyc_GJMW_1276_MONOMER

26. Trimethylaminoacetate:L-homosysteine S-methyltransferase, EC 2.1.1.5
   homocysteine zwitterion + betaine ⇌ N,N-dimethylglycine zwitterion + L-methionine zwitterion  (intracellular)
   Genes: ECDH1ME8569_0249 or ECDH1ME8569_3708 or ECDH1ME8569_3875

27. L-Methionine:oxygen oxidoreductase (deaminating), EC 1.4.3.2
   H2O + dioxygen + L-methionine zwitterion ⇌ NH4(+) + hydrogen peroxide + 4-methylthio-2-oxobutanoate  (intracellular)
   Genes: ECDH1ME8569_3911

28. L-Cystine L-Cysteine-lyase (deaminating), EC 4.4.1.1, 4.4.1.8
   H2O + L-cystine zwitterion ⇌ NH4(+) + pyruvate + 3-disulfanyl-L-alanine zwitterion  (intracellular)
   Genes: ECDH1ME8569_1565 or ECDH1ME8569_2906

29. D-cysteine sulfide-lyase (deaminating; pyruvate-forming), EC 4.4.1.15
   H2O + D-cysteine zwitterion ⇌ H(+) + NH4(+) + pyruvate + hydrogen sulfide  (intracellular)
   Genes: ECDH1ME8569_1859 or MetaCyc_GJMW_1769_MONOMER

30. L-Cysteine hydrogen-sulfide-lyase (deaminating; pyruvate-forming), EC 4.1.99.1, 4.4.1.1, 4.4.1.8
   H2O + L-cysteine zwitterion ⇌ H(+) + NH4(+) + pyruvate + hydrogen sulfide  (intracellular)
   Genes: ECDH1ME8569_1565 or ECDH1ME8569_2906

31. O-acetyl-L-homoserine:hydrogen sulfide S-(3-amino-3-carboxypropyl)transferase, EC 2.5.1.49, 4.2.99.10, 4.2.99.8
   O-acetyl-L-homoserine zwitterion + hydrogen sulfide ⇌ homocysteine zwitterion + acetate  (intracellular)
   Genes: ECDH1ME8569_3808

32. O3-Acetyl-L-serine acetate-lyase (adding hydrogen sulfide), EC 2.5.1.47, 2.5.1.48
   H(+) + S-sulfo-L-cysteine + acetate ⇌ trioxidosulfanidosulfate(1-) + O-acetyl-L-serine zwitterion  (intracellular)
   Genes: ECDH1ME8569_2355

33. 3-Mercaptopyruvate:cyanide sulfurtransferase, EC 2.8.1.2
   pyruvate + trioxidosulfanidosulfate(1-) ⇌ 3-mercaptopyruvate + HSO(3)(-)  (intracellular)
   Genes: ECDH1ME8569_1701 or ECDH1ME8569_2448

34. O-Acetyl-L-homoserine succinate-lyase (adding cysteine), EC 2.5.1.48, 2.5.1.49, 4.2.99.9
   H(+) + acetate + L-cystathionine dizwitterion ⇌ L-cysteine zwitterion + O-acetyl-L-homoserine zwitterion  (intracellular)
   Genes: ECDH1ME8569_3808

35. O-Succinyl-L-homoserine succinate-lyase (adding cysteine), EC 2.5.1.48, 4.2.99.9
   H(+) + succinate(2-) + L-cystathionine dizwitterion ⇌ L-cysteine zwitterion + O-succinyl-L-homoserinate(1-)  (intracellular)
   Genes: ECDH1ME8569_3808 or MetaCyc_GJMW_4144_MONOMER

36. L-cystathionine cysteine-lyase (deaminating; 2-oxobutanoate-forming), EC 4.4.1.1
   H2O + L-cystathionine dizwitterion ⇌ NH4(+) + 2-oxobutanoate + L-cysteine zwitterion  (intracellular)
   Genes: MetaCyc_GJMW_4144_MONOMER

37. O-Succinyl-L-homoserine succinate-lyase (deaminating; 2-oxobutanoate-forming), EC 2.5.1.48, 4.2.99.9
   H(+) + H2O + O-succinyl-L-homoserinate(1-) ⇌ 2 H(+) + NH4(+) + 2-oxobutanoate + succinate(2-)  (intracellular)
   Genes: ECDH1ME8569_3808 or MetaCyc_GJMW_4144_MONOMER

38. S-Adenosyl-L-homocysteine homocysteinylribohydrolase, EC 3.2.2.9
   adenine + S-(5-deoxy-D-ribos-5-yl)-L-homocysteine zwitterion ⇌ S-adenosyl-L-homocysteine + H2O  (intracellular)
   Genes: ECDH1ME8569_0153 or MetaCyc_GJMW_3521_MONOMER

Genes: ECDH1ME8569_0002, ECDH1ME8569_3809, ECDH1ME8569_3880, MetaCyc_GJMW_3672_MONOMER, MetaCyc_GJMW_4059_MONOMER, MetaCyc_GJMW_4143_MONOMER, ECDH1ME8569_3311, MetaCyc_GJMW_283_MONOMER, MetaCyc_GJMW_1373_MONOMER, ECDH1ME8569_3911, ECDH1ME8569_0153, ECDH1ME8569_0115, MetaCyc_GJMW_3559_MONOMER, ECDH1ME8569_0114, MetaCyc_GJMW_3560_MONOMER, ECDH1ME8569_3875, ECDH1ME8569_0249, ECDH1ME8569_3708, MetaCyc_GJMW_4064_MONOMER, ECDH1ME8569_1565, ECDH1ME8569_2906, MetaCyc_GJMW_704_MONOMER, MetaCyc_GJMW_4253_MONOMER, ECDH1ME8569_2842, ECDH1ME8569_1900, MetaCyc_GJMW_1730_MONOMER, MetaCyc_GJMW_2261_MONOMER, MetaCyc_GJMW_3414_MONOMER, MetaCyc_GJMW_3521_MONOMER, ECDH1ME8569_3808, ECDH1ME8569_2348, ECDH1ME8569_2355, MetaCyc_GJMW_1269_MONOMER, MetaCyc_GJMW_1276_MONOMER, ECDH1ME8569_3492, MetaCyc_GJMW_99_MONOMER, ECDH1ME8569_1759, ECDH1ME8569_2707, ECDH1ME8569_3005, ECDH1ME8569_1859, MetaCyc_GJMW_1769_MONOMER, ECDH1ME8569_1701, ECDH1ME8569_2448, ECDH1ME8569_3869, MetaCyc_GJMW_4144_MONOMER, MetaCyc_GJMW_2766_MONOMER